KBase model GCF_000025265.1: Exchange and demand reactions
Organism: Conexibacter woesei DSM 14684
96 reactions.

Boundary reactions, extracellular space, leaves the system: Gly-Gln; Amylotriose; BET; Gly-Cys; Cytosine; D-Mannitol; L-methionine R-oxide; Sulfoacetate; hexanesulfonate; Gly-Met; Taurine; Spermidine; Maltohexaose; L-Cysteate; gly-asp-L; Vitamin B12; N-Acetyl-D-glucosamine; Gly-Phe; Ornithine; Thyminose; Glycerol-3-phosphate; Isethionate; Thiamin; D-Methionine; Sorbitol; Hg2+; Sucrose; Maltose; MOPS; Ala-His; Uracil; Ursin; Cys-Gly; H2S2O3; Ala-Gln; L-Valine; Cd2+; BIOT; Cbl; L-alanylglycine; Ala-Leu; L-Methionine S-oxide; GLUM; L-Arabinose; Pb; L-Methionine; Allantoin; Arsenate; CO2; Vitamin B12r; L-Arginine; Gly-Tyr; ala-L-asp-L; Gly-Leu; methanesulfonate; ala-L-glu-L; gly-glu-L; met-L-ala-L; Xylose; L-Leucine; D-Ribose; Arsenite; gly-pro-L; Glycerol; PPi; Putrescine; TRHL; L-Proline; ethanesulfonate; Salicin; L-Isoleucine; Dulcose; D-Mannose; butanesulfonate; ala-L-Thr-L; gly-asn-L; D-Fructose.

Boundary reactions, extracellular space, both ways: Ca2+; O2; H+; Sulfate; Mn2+; Cl-; fe3; K+; Co2+; Phosphate; Cu2+; Zn2+; Mg; D-Glucose; NH3; Na+; H2O.

Boundary reactions, cytosol, leaves the system: Biomass; S-Adenosyl-4-methylthio-2-oxobutanoate.